Organism: Mus musculus
Category: Metabolite Pathway / Metabolic
Propagated by homology from SMP0016343

Summary:
A triglyceride (TG, triacylglycerol, TAG, or triacylglyceride) is an ester derived from glycerol and three fatty acids. Triglycerides are the main constituents of body fat in humans and other animals, as well as vegetable fat. They are also present in the blood to enable the bidirectional transference of adipose fat and blood glucose from the liver, and are a major component of human skin oils (Wikipedia). De novo biosynthesis of triglycerides is also known as the phosphatidic acid pathway, and it is mainly associated with the liver and adipose tissue. All membrane-localized enzymes are coloured dark green in the image. First, dihydroxyacetone phosphate (or glycerone phosphate) from glycolysis is used by the cytosolic enzyme glycerol-3-phosphate dehydrogenase [NAD(+)] to synthesize sn-glycerol 3-phosphate. Second, the mitochondrial outer membrane enzyme glycerol-3-phosphate acyltransferase esterifies an acyl-group to the sn-1 position of sn-glycerol 3-phosphate to form 1-acyl-sn-glycerol 3-phosphate (lysophosphatidic acid or LPA). The next three steps are localized to the endoplasmic reticulum membrane. The enzyme 1-acyl-sn-glycerol-3-phosphate acyltransferase converts LPA into phosphatidic acid (1,2-diacyl-sn-glycerol 3-phosphate) by esterifying an acyl-group to the sn-2 position of the glycerol backbone. Next, magnesium-dependent phosphatidate phosphatase catalyzes the conversion of phosphatidic acid into diacylglycerol. Last, the enzyme diacylglycerol O-acyltransferase synthesizes triacylglycerol from diacylglycerol and a fatty acyl-CoA.

Steps:
1. NADH + Dihydroxyacetone phosphate + Hydrogen Ion => NAD + Glycerol 3-phosphate; catalyst: Glycerol-3-phosphate dehydrogenase [NAD(+)], cytoplasmic (Gpd1)
2. Tetradecanoyl-CoA + Glycerol 3-phosphate => Coenzyme A + LPA(14:0/0:0); catalyst: Glycerol-3-phosphate acyltransferase 1, mitochondrial (Gpam)
3. Transport: LPA(14:0/0:0) [Mitochondrial Outer Membrane] => LPA(14:0/0:0) [Endoplasmic Reticulum Membrane]
4. LPA(14:0/0:0) + Docosanoyl-CoA => Coenzyme A + PA(14:0/22:0); catalyst: 1-acyl-sn-glycerol-3-phosphate acyltransferase beta (Agpat2)
5. Water + PA(14:0/22:0) => DG(14:0/22:0/0:0) + Phosphate; catalyst: Phosphatidate phosphatase LPIN1 (Lpin1)
6. DG(14:0/22:0/0:0) + Nervonoyl-CoA => Coenzyme A + TG(14:0/22:0/24:1(15Z)); catalyst: Diacylglycerol O-acyltransferase 1 (Dgat1)

Linked pathways:
Glycolysis via Dihydroxyacetone phosphate

Proteins:
Diacylglycerol O-acyltransferase 1 (Dgat1, Q9Z2A7); Glycerol-3-phosphate acyltransferase 1, mitochondrial (Gpam, Q61586); Phosphatidate phosphatase LPIN1 (Lpin1, Q91ZP3); 1-acyl-sn-glycerol-3-phosphate acyltransferase beta (Agpat2, Q8K3K7); Glycerol-3-phosphate dehydrogenase [NAD(+)], cytoplasmic (Gpd1, P13707)

Metabolites:
Coenzyme A; DG(14:0/22:0/0:0); Dihydroxyacetone phosphate; Docosanoyl-CoA; Glycerol 3-phosphate; Hydrogen Ion; LPA(14:0/0:0); NAD; NADH; Nervonoyl-CoA; PA(14:0/22:0); Phosphate; TG(14:0/22:0/24:1(15Z)); Tetradecanoyl-CoA; Water

References:
PMID 8944226, PMID 3027100, PMID 3755721, PMID 3015943, PMID 11792863, PMID 11138012, PMID 16141072

Pathway: De Novo Triacylglycerol Biosynthesis TG(14:0/22:0/24:1(15Z)) (SMP0064300, PW065310)